# Fatty acid metabolism - Streptomyces castrisilvae
KEGG pathway scat01212
Organism: Streptomyces castrisilvae (Prokaryotes > Bacteria > Actinomycetota > Streptomyces)
Derived from the reference map by orthology, which does not show that the pathway is active here.
Only part of this genome's gene assignments is listed here.
Class: Pathway map

Reactions:
- Acetyl-[acyl-carrier protein] + Malonyl-[acyl-carrier protein] => Acetoacetyl-[acp]. Acetyl-[acyl-carrier protein] + Malonyl-[acyl-carrier protein] <=> Acetoacetyl-[acp] + CO2 + Acyl-carrier protein (R04355, EC 2.3.1.179). Catalysed by 3-oxoacyl-[acyl-carrier-protein] synthase II: P8A18_13225.
- Acetoacetyl-[acp] => (3R)-3-Hydroxybutanoyl-[acyl-carrier protein]. (3R)-3-Hydroxybutanoyl-[acyl-carrier protein] + NADP+ <=> Acetoacetyl-[acp] + NADPH + H+ (R04533, EC 1.1.1.100). Catalysed by 3-oxoacyl-[acyl-carrier protein] reductase: fabG (P8A18_06120), P8A18_13205, P8A18_13980, P8A18_28680.
- (3R)-3-Hydroxybutanoyl-[acyl-carrier protein] => But-2-enoyl-[acyl-carrier protein]. (3R)-3-Hydroxybutanoyl-[acyl-carrier protein] <=> But-2-enoyl-[acyl-carrier protein] + H2O (R04428, EC 4.2.1.59). Catalysed by 3-hydroxyacyl-[acyl-carrier-protein] dehydratase: fabZ (P8A18_17585).
- Butyryl-[acp] + Malonyl-[acyl-carrier protein] => 3-Oxohexanoyl-[acp]. Butyryl-[acp] + Malonyl-[acyl-carrier protein] <=> 3-Oxohexanoyl-[acp] + CO2 + Acyl-carrier protein (R04952, EC 2.3.1.179). Catalysed by 3-oxoacyl-[acyl-carrier-protein] synthase II: P8A18_13225.
- 3-Oxohexanoyl-[acp] => (3R)-3-Hydroxyhexanoyl-[acyl-carrier protein]. (3R)-3-Hydroxyhexanoyl-[acyl-carrier protein] + NADP+ <=> 3-Oxohexanoyl-[acp] + NADPH + H+ (R04953, EC 1.1.1.100). Catalysed by 3-oxoacyl-[acyl-carrier protein] reductase: fabG, P8A18_13205, P8A18_13980, P8A18_28680.
- (3R)-3-Hydroxyhexanoyl-[acyl-carrier protein] => trans-Hex-2-enoyl-[acp]. (3R)-3-Hydroxyhexanoyl-[acyl-carrier protein] <=> trans-Hex-2-enoyl-[acp] + H2O (R04954, EC 4.2.1.59). Catalysed by 3-hydroxyacyl-[acyl-carrier-protein] dehydratase: fabZ.
- Hexanoyl-[acp] + Malonyl-[acyl-carrier protein] => 3-Oxooctanoyl-[acp]. Hexanoyl-[acp] + Malonyl-[acyl-carrier protein] <=> 3-Oxooctanoyl-[acp] + CO2 + Acyl-carrier protein (R04957, EC 2.3.1.179). Catalysed by 3-oxoacyl-[acyl-carrier-protein] synthase II: P8A18_13225.
- 3-Oxooctanoyl-[acp] => (3R)-3-Hydroxyoctanoyl-[acyl-carrier protein]. (3R)-3-Hydroxyoctanoyl-[acyl-carrier protein] + NADP+ <=> 3-Oxooctanoyl-[acp] + NADPH + H+ (R04536, EC 1.1.1.100). Catalysed by 3-oxoacyl-[acyl-carrier protein] reductase: fabG, P8A18_13205, P8A18_13980, P8A18_28680.
- (3R)-3-Hydroxyoctanoyl-[acyl-carrier protein] => trans-Oct-2-enoyl-[acp]. (3R)-3-Hydroxyoctanoyl-[acyl-carrier protein] <=> trans-Oct-2-enoyl-[acp] + H2O (R04537, EC 4.2.1.59). Catalysed by 3-hydroxyacyl-[acyl-carrier-protein] dehydratase: fabZ.
- Octanoyl-[acp] + Malonyl-[acyl-carrier protein] => 3-Oxodecanoyl-[acp]. Octanoyl-[acp] + Malonyl-[acyl-carrier protein] <=> 3-Oxodecanoyl-[acp] + CO2 + Acyl-carrier protein (R04960, EC 2.3.1.179). Catalysed by 3-oxoacyl-[acyl-carrier-protein] synthase II: P8A18_13225.
- 3-Oxodecanoyl-[acp] => (3R)-3-Hydroxydecanoyl-[acyl-carrier protein]. (3R)-3-Hydroxydecanoyl-[acyl-carrier protein] + NADP+ <=> 3-Oxodecanoyl-[acp] + NADPH (R04534, EC 1.1.1.100). Catalysed by 3-oxoacyl-[acyl-carrier protein] reductase: fabG, P8A18_13205, P8A18_13980, P8A18_28680.
- (3R)-3-Hydroxydecanoyl-[acyl-carrier protein] => trans-Dec-2-enoyl-[acp]. (3R)-3-Hydroxydecanoyl-[acyl-carrier protein] <=> trans-Dec-2-enoyl-[acp] + H2O (R04535, EC 4.2.1.59). Catalysed by 3-hydroxyacyl-[acyl-carrier-protein] dehydratase: fabZ.
- Decanoyl-[acp] + Malonyl-[acyl-carrier protein] => 3-Oxododecanoyl-[acp]. Decanoyl-[acp] + Malonyl-[acyl-carrier protein] <=> 3-Oxododecanoyl-[acp] + CO2 + Acyl-carrier protein (R04963, EC 2.3.1.179). Catalysed by 3-oxoacyl-[acyl-carrier-protein] synthase II: P8A18_13225.
- 3-Oxododecanoyl-[acp] => (3R)-3-Hydroxydodecanoyl-[acyl-carrier protein]. (3R)-3-Hydroxydodecanoyl-[acyl-carrier protein] + NADP+ <=> 3-Oxododecanoyl-[acp] + NADPH + H+ (R04964, EC 1.1.1.100). Catalysed by 3-oxoacyl-[acyl-carrier protein] reductase: fabG, P8A18_13205, P8A18_13980, P8A18_28680.
- (3R)-3-Hydroxydodecanoyl-[acyl-carrier protein] => trans-Dodec-2-enoyl-[acp]. (3R)-3-Hydroxydodecanoyl-[acyl-carrier protein] <=> trans-Dodec-2-enoyl-[acp] + H2O (R04965, EC 4.2.1.59). Catalysed by 3-hydroxyacyl-[acyl-carrier-protein] dehydratase: fabZ.
- Dodecanoyl-[acyl-carrier protein] + Malonyl-[acyl-carrier protein] => 3-Oxotetradecanoyl-[acp]. Dodecanoyl-[acyl-carrier protein] + Malonyl-[acyl-carrier protein] <=> 3-Oxotetradecanoyl-[acp] + CO2 + Acyl-carrier protein (R04726, EC 2.3.1.179). Catalysed by 3-oxoacyl-[acyl-carrier-protein] synthase II: P8A18_13225.
- 3-Oxotetradecanoyl-[acp] => (3R)-3-Hydroxytetradecanoyl-[acyl-carrier protein]. (3R)-3-Hydroxytetradecanoyl-[acyl-carrier protein] + NADP+ <=> 3-Oxotetradecanoyl-[acp] + NADPH + H+ (R04566, EC 1.1.1.100). Catalysed by 3-oxoacyl-[acyl-carrier protein] reductase: fabG, P8A18_13205, P8A18_13980, P8A18_28680.
- (3R)-3-Hydroxytetradecanoyl-[acyl-carrier protein] => trans-Tetradec-2-enoyl-[acp]. (3R)-3-Hydroxytetradecanoyl-[acyl-carrier protein] <=> trans-Tetradec-2-enoyl-[acp] + H2O (R04568, EC 4.2.1.59). Catalysed by 3-hydroxyacyl-[acyl-carrier-protein] dehydratase: fabZ.
- Tetradecanoyl-[acp] + Malonyl-[acyl-carrier protein] => 3-Oxohexadecanoyl-[acp]. Tetradecanoyl-[acp] + Malonyl-[acyl-carrier protein] <=> 3-Oxohexadecanoyl-[acp] + CO2 + Acyl-carrier protein (R04968, EC 2.3.1.179). Catalysed by 3-oxoacyl-[acyl-carrier-protein] synthase II: P8A18_13225.
- 3-Oxohexadecanoyl-[acp] => (3R)-3-Hydroxypalmitoyl-[acyl-carrier protein]. (3R)-3-Hydroxypalmitoyl-[acyl-carrier protein] + NADP+ <=> 3-Oxohexadecanoyl-[acp] + NADPH + H+ (R04543, EC 1.1.1.100). Catalysed by 3-oxoacyl-[acyl-carrier protein] reductase: fabG, P8A18_13205, P8A18_13980, P8A18_28680.
- (3R)-3-Hydroxypalmitoyl-[acyl-carrier protein] => trans-Hexadec-2-enoyl-[acp]. (3R)-3-Hydroxypalmitoyl-[acyl-carrier protein] <=> trans-Hexadec-2-enoyl-[acp] + H2O (R04544, EC 4.2.1.59). Catalysed by 3-hydroxyacyl-[acyl-carrier-protein] dehydratase: fabZ.
- 3-Oxopalmitoyl-CoA <=> Tetradecanoyl-CoA + Acetyl-CoA. Tetradecanoyl-CoA + Acetyl-CoA <=> CoA + 3-Oxopalmitoyl-CoA (R03991, EC 2.3.1.16). Catalysed by acetyl-CoA acyltransferase: P8A18_08755, P8A18_27440.
- 3-Oxotetradecanoyl-CoA <=> Lauroyl-CoA + Acetyl-CoA. Lauroyl-CoA + Acetyl-CoA <=> CoA + 3-Oxotetradecanoyl-CoA (R03858, EC 2.3.1.16). Catalysed by acetyl-CoA acyltransferase: P8A18_08755, P8A18_27440.
- 3-Oxododecanoyl-CoA <=> Decanoyl-CoA + Acetyl-CoA. Decanoyl-CoA + Acetyl-CoA <=> CoA + 3-Oxododecanoyl-CoA (R04742, EC 2.3.1.16). Catalysed by acetyl-CoA acyltransferase: P8A18_08755, P8A18_27440.
- 3-Oxodecanoyl-CoA <=> Octanoyl-CoA + Acetyl-CoA. Octanoyl-CoA + Acetyl-CoA <=> CoA + 3-Oxodecanoyl-CoA (R03778, EC 2.3.1.16). Catalysed by acetyl-CoA acyltransferase: P8A18_08755, P8A18_27440.
- 3-Oxooctanoyl-CoA <=> Hexanoyl-CoA + Acetyl-CoA. Hexanoyl-CoA + Acetyl-CoA <=> CoA + 3-Oxooctanoyl-CoA (R04747, EC 2.3.1.16). Catalysed by acetyl-CoA acyltransferase: P8A18_08755, P8A18_27440.
- 3-Oxohexanoyl-CoA <=> Butanoyl-CoA + Acetyl-CoA. Acetyl-CoA + Butanoyl-CoA <=> CoA + 3-Oxohexanoyl-CoA (R01177, EC 2.3.1.16). Catalysed by acetyl-CoA acyltransferase: P8A18_08755, P8A18_27440.
- Acetoacetyl-CoA <=> Acetyl-CoA. 2 Acetyl-CoA <=> CoA + Acetoacetyl-CoA (R00238, EC 2.3.1.16). Catalysed by acetyl-CoA acyltransferase: P8A18_08755, P8A18_27440.
- Malonyl-CoA => Malonyl-[acyl-carrier protein]. Malonyl-CoA + Acyl-carrier protein <=> CoA + Malonyl-[acyl-carrier protein] (R01626, EC 2.3.1.39). Catalysed by [acyl-carrier-protein] S-malonyltransferase: P8A18_17165, P8A18_17540.
- Hexadecanoic acid => Palmitoyl-CoA. ATP + Hexadecanoic acid + CoA <=> AMP + Palmitoyl-CoA + Diphosphate (R01280, EC 6.2.1.3). Catalysed by long-chain-fatty-acid---CoA ligase: P8A18_13970.
- Hexadecanoyl-[acp] => 3-Oxostearoyl-[acp]. Hexadecanoyl-[acp] + Malonyl-[acyl-carrier protein] <=> 3-Oxostearoyl-[acp] + Acyl-carrier protein + CO2 (R07762, EC 2.3.1.179). Catalysed by 3-oxoacyl-[acyl-carrier-protein] synthase II: P8A18_13225.
- 3-Oxostearoyl-[acp] => (3R)-3-Hydroxyoctadecanoyl-[acyl-carrier protein]. 3-Oxostearoyl-[acp] + NADPH + H+ <=> (3R)-3-Hydroxyoctadecanoyl-[acyl-carrier protein] + NADP+ (R07763, EC 1.1.1.100). Catalysed by 3-oxoacyl-[acyl-carrier protein] reductase: fabG, P8A18_13205, P8A18_13980, P8A18_28680.
- (3R)-3-Hydroxyoctadecanoyl-[acyl-carrier protein] => (2E)-Octadecenoyl-[acp]. (3R)-3-Hydroxyoctadecanoyl-[acyl-carrier protein] <=> (2E)-Octadecenoyl-[acp] + H2O (R07764, EC 2.3.1.-, 4.2.1.-). Catalysed by 3-hydroxyacyl-[acyl-carrier-protein] dehydratase: fabZ.
- Links Octadecanoyl-[acyl-carrier protein] and Oleoyl-[acyl-carrier protein]. Octadecanoyl-[acyl-carrier protein] + 2 Reduced ferredoxin + Oxygen + 2 H+ <=> Oleoyl-[acyl-carrier protein] + 2 Oxidized ferredoxin + 2 H2O (R03370, EC 1.14.19.2). Catalysed by acyl-[acyl-carrier protein] desaturase: P8A18_30235.

Modules complete in this genome:
- beta-Oxidation, acyl-CoA synthesis (M00086)
- beta-Oxidation (M00087)
